Pathway: Biosynthesis of secondary metabolites - Sphingobium sp. AntQ-1 (part 2 of 2)
KEGG pathway spag01110
Organism: Sphingobium sp. AntQ-1 (Prokaryotes > Bacteria > Alphaproteobacteria > Sphingobium)
The steps and any description are KEGG's general ones. This genome's genes are matched to them by orthology.
Only part of this genome's gene assignments is listed here.

## Further reactions
  trans,trans-Farnesyl diphosphate <=> all-trans-Octaprenyl diphosphate. trans,trans-Farnesyl diphosphate + 5 Isopentenyl diphosphate <=> all-trans-Octaprenyl diphosphate + 5 Diphosphate (R09248, EC 2.5.1.90). Catalysed by octaprenyl-diphosphate synthase: ispB (sphantq_01034).
  Acyl-carrier protein + Malonyl-CoA <=> Malonyl-[acyl-carrier protein]. Malonyl-CoA + Acyl-carrier protein <=> CoA + Malonyl-[acyl-carrier protein] (R01626, EC 2.3.1.39). Catalysed by [acyl-carrier-protein] S-malonyltransferase: fabD (sphantq_03086).
  Acetyl-CoA <=> Malonyl-CoA. ATP + Acetyl-CoA + HCO3- <=> ADP + Orthophosphate + Malonyl-CoA (R00742, EC 6.4.1.2). Catalysed by acetyl-CoA carboxylase, biotin carboxylase subunit: accC_1 (sphantq_02653), accC_2 (sphantq_03293); acetyl-CoA carboxylase carboxyl transferase subunit beta: accD (sphantq_00190); acetyl-CoA carboxylase biotin carboxyl carrier protein: accB_2 (sphantq_03271), accB_3 (sphantq_03292).
  Acetaldehyde <=> Acetate. Acetaldehyde + NAD+ + H2O <=> Acetate + NADH + H+ (R00710, EC 1.2.1.3). Catalysed by aldehyde dehydrogenase (NAD+): betB (sphantq_03240), puuC (sphantq_03963), geoB (sphantq_04024).
  Acetate <=> Acetyl-CoA. ATP + Acetate + CoA <=> AMP + Diphosphate + Acetyl-CoA (R00235, EC 6.2.1.1). Catalysed by acetyl-CoA synthetase: acsA (sphantq_01645).
  Propanoyl-CoA + Acetyl-CoA <=> 2-Methylacetoacetyl-CoA. Propanoyl-CoA + Acetyl-CoA <=> CoA + 2-Methylacetoacetyl-CoA (R00927, EC 2.3.1.16). Catalysed by acetyl-CoA acyltransferase: fadA_3.
  cis-beta-D-Glucosyl-2-hydroxycinnamate <=> cis-2-Hydroxycinnamate. cis-beta-D-Glucosyl-2-hydroxycinnamate + H2O <=> cis-2-Hydroxycinnamate + D-Glucose (R04998, EC 3.2.1.21). Catalysed by beta-glucosidase: sphantq_01372, sphantq_03225; beta-glucosidase: bglA (sphantq_00964), gghA (sphantq_03748).
  Acetaldehyde <=> Acetate. Acetaldehyde + NADP+ + H2O <=> Acetate + NADPH + H+ (R00711, EC 1.2.1.-). Catalysed by aldehyde dehydrogenase: adh_2 (sphantq_02132), aldB (sphantq_04193).
  Malonyl-CoA <=> Dodecanoyl-[acyl-carrier protein]. Malonyl-CoA + Acetyl-CoA <=> Dodecanoyl-[acyl-carrier protein] (R11671). Catalysed by enoyl-[acyl-carrier protein] reductase I: fabI_1 (sphantq_00579), fabI_2 (sphantq_01449); [acyl-carrier-protein] S-malonyltransferase: fabD.
  Oxaloacetate <=> Phosphoenolpyruvate. ATP + Oxaloacetate <=> ADP + Phosphoenolpyruvate + CO2 (R00341, EC 4.1.1.49). Catalysed by phosphoenolpyruvate carboxykinase (ATP): pckA_1 (sphantq_00628), pckA_2 (sphantq_02738).
  Pyruvate <=> Phosphoenolpyruvate. ATP + Pyruvate + H2O <=> AMP + Phosphoenolpyruvate + Orthophosphate (R00199, EC 2.7.9.2). Catalysed by pyruvate, water dikinase: ppsA (sphantq_00487).
  Pyruvate <=> Phosphoenolpyruvate. ATP + Pyruvate <=> ADP + Phosphoenolpyruvate (R00200, EC 2.7.1.40). Catalysed by pyruvate kinase: ttuE (sphantq_01210).
  Pyruvate <=> Acetyl-CoA. Pyruvate + CoA + NAD+ <=> Acetyl-CoA + CO2 + NADH + H+ (R00209, EC 1.2.1.104). Catalysed by pyruvate dehydrogenase E1 component subunit alpha: acoA (sphantq_00303); pyruvate dehydrogenase E1 component subunit beta: dxs_1 (sphantq_00302); dihydrolipoyl dehydrogenase: lpd3, lpd; pyruvate dehydrogenase E2 component (dihydrolipoyllysine-residue acetyltransferase): pdhC (sphantq_03642).
  Pyruvate <=> Acetyl-CoA. 2 Reduced ferredoxin + Acetyl-CoA + CO2 + 2 H+ <=> 2 Oxidized ferredoxin + Pyruvate + CoA (R01196, EC 1.2.7.1). Catalysed by pyruvate-ferredoxin/flavodoxin oxidoreductase: nifJ (sphantq_00526).
  Sinapyl alcohol <=> Syringyl lignin (R03919, EC 1.11.1.21). Catalysed by catalase-peroxidase: katG_1 (sphantq_00917), katG_2 (sphantq_04396).
  L-Tyrosine <=> 3-(4-Hydroxyphenyl)pyruvate. L-Tyrosine + 2-Oxoglutarate <=> 3-(4-Hydroxyphenyl)pyruvate + L-Glutamate (R00734, EC 2.6.1.9). Catalysed by histidinol-phosphate aminotransferase: hisC_1, hisC_2, hisC_3, hisC_4.
  Coniferyl alcohol <=> Guaiacyl lignin (R02596, EC 1.11.1.21). Catalysed by catalase-peroxidase: katG_1, katG_2.
  4-Coumaryl alcohol <=> p-Hydroxyphenyl lignin (R04007, EC 1.11.1.21). Catalysed by catalase-peroxidase: katG_1, katG_2.
  all-trans-Neurosporene <=> beta-Zeacarotene (R04801, EC 5.5.1.19). Catalysed by lycopene beta-cyclase: crtY.
  Dimethylallyl diphosphate <=> tRNA containing 6-isopentenyladenosine. Dimethylallyl diphosphate + tRNA adenine <=> Diphosphate + tRNA containing 6-isopentenyladenosine (R01122, EC 2.5.1.75). Catalysed by tRNA dimethylallyltransferase: miaA (sphantq_00285).
  Dimethylallyl diphosphate <=> 1-Hydroxy-2-methyl-2-butenyl 4-diphosphate. Dimethylallyl diphosphate + 2 Oxidized ferredoxin + H2O <=> 1-Hydroxy-2-methyl-2-butenyl 4-diphosphate + 2 Reduced ferredoxin + 2 H+ (R08210, EC 1.17.7.4). Catalysed by 4-hydroxy-3-methylbut-2-en-1-yl diphosphate reductase: ispH.
  Menaquinone <=> Menaquinol. Menaquinone + H+ + NADH <=> Menaquinol + NAD+ (R02964, EC 1.6.5.2). Catalysed by NAD(P)H dehydrogenase (quinone): qorB_1 (sphantq_00586), qorB_2 (sphantq_04010).
  Phylloquinol <=> Phylloquinone. Phylloquinone + NADH + H+ <=> Phylloquinol + NAD+ (R03816, EC 1.6.5.2). Catalysed by NAD(P)H dehydrogenase (quinone): qorB_1, qorB_2.
  Diacetyl <=> (S)-Acetoin. Diacetyl + NADH + H+ <=> (S)-Acetoin + NAD+ (R09078, EC 1.1.1.304). Catalysed by meso-butanediol dehydrogenase / (S,S)-butanediol dehydrogenase / diacetyl reductase: bacC_2 (sphantq_03280).
  2-Oxoglutarate <=> Succinyl-CoA. 2-Oxoglutarate + CoA + NAD+ <=> Succinyl-CoA + CO2 + NADH + H+ (R08549, EC 1.2.1.105). Catalysed by 2-oxoglutarate dehydrogenase E1 component: sucA (sphantq_02645); dihydrolipoyl dehydrogenase: lpd3, lpd; 2-oxoglutarate dehydrogenase E2 component (dihydrolipoamide succinyltransferase): sucB (sphantq_02646).
  L-Glutamate <=> 2-Oxoglutarate. 2 L-Glutamate + NADP+ <=> L-Glutamine + 2-Oxoglutarate + NADPH + H+ (R00114, EC 1.4.1.13). Catalysed by glutamate synthase (NADPH) large chain: gltB (sphantq_01627); glutamate synthase (NADPH) small chain: gltD (sphantq_01626).
  L-Glutamate <=> L-Glutamyl 5-phosphate. ATP + L-Glutamate <=> ADP + L-Glutamyl 5-phosphate (R00239, EC 2.7.2.11). Catalysed by glutamate 5-kinase: proB (sphantq_01018).
  L-Glutamate <=> N-Acetyl-L-glutamate. Acetyl-CoA + L-Glutamate <=> CoA + N-Acetyl-L-glutamate (R00259, EC 2.3.1.1). Catalysed by glutamate N-acetyltransferase / amino-acid N-acetyltransferase: oat2 (sphantq_03553).
  N-Acetyl-L-glutamate <=> N-Acetyl-L-glutamate 5-phosphate. ATP + N-Acetyl-L-glutamate <=> ADP + N-Acetyl-L-glutamate 5-phosphate (R02649, EC 2.7.2.8). Catalysed by acetylglutamate kinase: argB (sphantq_01340).
  L-Glutamate + L-Aspartate 4-semialdehyde <=> 2-Oxoglutarate + L-2,4-Diaminobutanoate (R06977, EC 2.6.1.76). Catalysed by diaminobutyrate-2-oxoglutarate transaminase: ectB (sphantq_04069).
  Uroporphyrinogen I <=> Coproporphyrinogen I. Uroporphyrinogen I <=> Coproporphyrinogen I + 4 CO2 (R04972, EC 4.1.1.37). Catalysed by uroporphyrinogen decarboxylase: hemE.
  Heme <=> Heme O. Heme + H2O + trans,trans-Farnesyl diphosphate <=> Heme O + Diphosphate (R07411, EC 2.5.1.141). Catalysed by heme o synthase: ctaB (sphantq_02283).
  Heme O <=> Heme A. Heme O + H2O + 2 Acceptor <=> Heme A + 2 Reduced acceptor (R07412, EC 1.17.99.9). Catalysed by heme a synthase: ctaA (sphantq_01124).
  3-Phospho-D-glycerate <=> 3-Phospho-D-glyceroyl phosphate. ATP + 3-Phospho-D-glycerate <=> ADP + 3-Phospho-D-glyceroyl phosphate (R01512, EC 2.7.2.3). Catalysed by phosphoglycerate kinase: pgk (sphantq_03427).
  3-Phospho-D-glycerate <=> 3-Phosphonooxypyruvate. 3-Phospho-D-glycerate + NAD+ <=> 3-Phosphonooxypyruvate + NADH + H+ (R01513, EC 1.1.1.95). Catalysed by D-3-phosphoglycerate dehydrogenase / 2-oxoglutarate reductase: serA (sphantq_01461).
  L-Serine <=> Pyruvate. L-Serine <=> Pyruvate + Ammonia (R00220, EC 4.3.1.17, 4.3.1.19). Catalysed by L-serine dehydratase: sdaB (sphantq_03209); threonine dehydratase: tdcB_1 (sphantq_00795), thadh (sphantq_00973), tdcB_2 (sphantq_03691).
  O-Phospho-L-serine <=> 3-Phosphonooxypyruvate. O-Phospho-L-serine + 2-Oxoglutarate <=> 3-Phosphonooxypyruvate + L-Glutamate (R04173, EC 2.6.1.52). Catalysed by phosphoserine aminotransferase: serC (sphantq_01462).
  L-Cystathionine <=> L-Homocysteine. L-Cystathionine + H2O <=> L-Homocysteine + Ammonia + Pyruvate (R01286, EC 4.4.1.13). Catalysed by cysteine-S-conjugate beta-lyase: metC (sphantq_01494).
  L-Homocysteine <=> L-Methionine. 5-Methyltetrahydrofolate + L-Homocysteine <=> Tetrahydrofolate + L-Methionine (R00946, EC 2.1.1.13). Catalysed by 5-methyltetrahydrofolate--homocysteine methyltransferase: metH_1 (sphantq_01240), metH_2 (sphantq_01241).
  2-(2'-Methylthio)ethylmalic acid <=> 3-(2'-Methylthio)ethylmalic acid (R08620, EC 4.2.1.170). Catalysed by 3-isopropylmalate/(R)-2-methylmalate dehydratase large subunit: leuC_1, leuC_2.
  2-Oxo-5-methylthiopentanoic acid <=> Homomethionine. 2-Oxo-5-methylthiopentanoic acid + L-Amino acid <=> Homomethionine + 2-Oxo acid (R08622, EC 2.6.1.-). Catalysed by branched-chain amino acid aminotransferase: ilvE.
  2-Phospho-D-glycerate <=> Phosphoenolpyruvate. 2-Phospho-D-glycerate <=> Phosphoenolpyruvate + H2O (R00658, EC 4.2.1.11). Catalysed by enolase 1/2/3: eno (sphantq_00305).
  2-Phospho-D-glycerate <=> 3-Phospho-D-glycerate (R01518, EC 5.4.2.11). Catalysed by 2,3-bisphosphoglycerate-dependent phosphoglycerate mutase: gpmA_3 (sphantq_03103); 2,3-bisphosphoglycerate-dependent phosphoglycerate mutase: gpmA_2 (sphantq_02470).
  Ammonia <=> L-Glutamine. L-Glutamine + H2O <=> L-Glutamate + Ammonia (R00256, EC 3.5.1.2, 6.3.5.5). Catalysed by glutaminase: glsA (sphantq_00213); carbamoyl-phosphate synthase large subunit: carB; carbamoyl-phosphate synthase small subunit: carA; phosphoribosylformylglycinamidine synthase subunit PurQ / glutaminase: purQ (sphantq_03676).
  L-Proline <=> (S)-1-Pyrroline-5-carboxylate. L-Proline + NAD+ <=> (S)-1-Pyrroline-5-carboxylate + NADH + H+ (R01248, EC 1.5.1.2). Catalysed by pyrroline-5-carboxylate reductase: proC_1 (sphantq_01094).
  L-Proline <=> (S)-1-Pyrroline-5-carboxylate. L-Proline + NADP+ <=> (S)-1-Pyrroline-5-carboxylate + NADPH + H+ (R01251, EC 1.5.1.2). Catalysed by pyrroline-5-carboxylate reductase: proC_1.
  L-Proline <=> (S)-1-Pyrroline-5-carboxylate. L-Proline + Quinone <=> (S)-1-Pyrroline-5-carboxylate + Hydroquinone (R01253, EC 1.5.5.2). Catalysed by RHH-type transcriptional regulator, proline utilization regulon repressor / proline dehydrogenase / delta 1-pyrroline-5-carboxylate dehydrogenase: putA (sphantq_03233).
  ATP + Glycerol <=> ADP + sn-Glycerol 3-phosphate (R00847, EC 2.7.1.30). Catalysed by glycerol kinase: glpK (sphantq_02362).
  Links D-Glyceraldehyde and D-Glycerate. D-Glyceraldehyde + NAD+ + H2O <=> D-Glycerate + NADH + H+ (R01752, EC 1.2.1.3). Catalysed by aldehyde dehydrogenase (NAD+): betB, puuC, geoB.
  Phosphatidylserine <=> Phosphatidylethanolamine. Phosphatidylserine <=> Phosphatidylethanolamine + CO2 (R02055, EC 4.1.1.65). Catalysed by phosphatidylserine decarboxylase: psd (sphantq_00923).
  Phosphatidate <=> CDP-diacylglycerol. CTP + Phosphatidate <=> Diphosphate + CDP-diacylglycerol (R01799, EC 2.7.7.41). Catalysed by phosphatidate cytidylyltransferase: cdsA (sphantq_00913).
  Phosphatidylethanolamine <=> Phosphatidyl-N-methylethanolamine. S-Adenosyl-L-methionine + Phosphatidylethanolamine <=> S-Adenosyl-L-homocysteine + Phosphatidyl-N-methylethanolamine (R02056, EC 2.1.1.17). Catalysed by phosphatidylethanolamine/phosphatidyl-N-methylethanolamine N-methyltransferase: sphantq_03038.
  Phosphatidyl-N-methylethanolamine <=> Phosphatidyl-N-dimethylethanolamine. S-Adenosyl-L-methionine + Phosphatidyl-N-methylethanolamine <=> S-Adenosyl-L-homocysteine + Phosphatidyl-N-dimethylethanolamine (R03424, EC 2.1.1.71). Catalysed by phosphatidylethanolamine/phosphatidyl-N-methylethanolamine N-methyltransferase: sphantq_03038.
  Phosphatidyl-N-dimethylethanolamine <=> Phosphatidylcholine. S-Adenosyl-L-methionine + Phosphatidyl-N-dimethylethanolamine <=> S-Adenosyl-L-homocysteine + Phosphatidylcholine (R01320, EC 2.1.1.71). Catalysed by phosphatidylethanolamine/phosphatidyl-N-methylethanolamine N-methyltransferase: sphantq_03038.
  ADP <=> ATP. ATP + NDP <=> ADP + Nucleoside triphosphate (R00331, EC 2.7.4.6). Catalysed by nucleoside-diphosphate kinase: ndk (sphantq_02778).
  L-Glutamate 5-semialdehyde <=> L-Glutamyl 5-phosphate. L-Glutamate 5-semialdehyde + Orthophosphate + NADP+ <=> L-Glutamyl 5-phosphate + NADPH + H+ (R03313, EC 1.2.1.41). Catalysed by glutamate-5-semialdehyde dehydrogenase: proA (sphantq_01637).
  N-Acetyl-L-glutamate 5-semialdehyde <=> N-Acetyl-L-glutamate 5-phosphate. N-Acetyl-L-glutamate 5-semialdehyde + Orthophosphate + NADP+ <=> N-Acetyl-L-glutamate 5-phosphate + NADPH + H+ (R03443, EC 1.2.1.38). Catalysed by N-acetyl-gamma-glutamyl-phosphate reductase: argC (sphantq_03189).
  L-Ornithine <=> Putrescine. L-Ornithine <=> Putrescine + CO2 (R00670, EC 4.1.1.17). Catalysed by ornithine decarboxylase: ldc (sphantq_00080).
  S-Adenosylmethioninamine + Putrescine <=> Spermidine. S-Adenosylmethioninamine + Putrescine <=> 5'-Methylthioadenosine + Spermidine (R01920, EC 2.5.1.16). Catalysed by spermidine synthase: speE_1 (sphantq_00641), speE_2 (sphantq_00644), speE_3 (sphantq_00646).
  sn-Glycerol 3-phosphate <=> Glycerone phosphate. sn-Glycerol 3-phosphate + NAD+ <=> Glycerone phosphate + NADH + H+ (R00842, EC 1.1.1.94). Catalysed by glycerol-3-phosphate dehydrogenase (NAD(P)+): gpsA (sphantq_01900).
  sn-Glycerol 3-phosphate <=> Glycerone phosphate. sn-Glycerol 3-phosphate + NADP+ <=> Glycerone phosphate + NADPH + H+ (R00844, EC 1.1.1.94). Catalysed by glycerol-3-phosphate dehydrogenase (NAD(P)+): gpsA.
  sn-Glycerol 3-phosphate <=> Glycerone phosphate. sn-Glycerol 3-phosphate + FAD <=> Glycerone phosphate + FADH2 (R00848, EC 1.1.5.3). Catalysed by glycerol-3-phosphate dehydrogenase: eryB (sphantq_02361).
  sn-Glycerol 3-phosphate <=> 1-Acyl-sn-glycerol 3-phosphate. Acyl phosphate + sn-Glycerol 3-phosphate <=> 1-Acyl-sn-glycerol 3-phosphate + Orthophosphate (R12241, EC 2.3.1.275). Catalysed by acyl phosphate:glycerol-3-phosphate acyltransferase: plsY (sphantq_00069).
  D-Ribulose 5-phosphate <=> D-Xylulose 5-phosphate (R01529, EC 5.1.3.1). Catalysed by ribulose-phosphate 3-epimerase: rpe (sphantq_01883).
  2-Polyprenyl-6-methoxyphenol <=> 2-Polyprenyl-6-methoxy-1,4-benzoquinone. 2-Polyprenyl-6-methoxyphenol + Oxygen <=> 2-Polyprenyl-6-methoxy-1,4-benzoquinone + H2O (R08773, EC 1.14.13.-). Catalysed by 2-octaprenyl-6-methoxyphenol hydroxylase: ubiL.
  2-Polyprenyl-6-methoxy-1,4-benzoquinone <=> 2-Polyprenyl-3-methyl-6-methoxy-1,4-benzoquinone. 2-Polyprenyl-6-methoxy-1,4-benzoquinone + S-Adenosyl-L-methionine <=> 2-Polyprenyl-3-methyl-6-methoxy-1,4-benzoquinone + S-Adenosyl-L-homocysteine (R08774). Catalysed by demethylmenaquinone methyltransferase / 2-methoxy-6-polyprenyl-1,4-benzoquinol methylase: ubiE.
  D-Fructose 6-phosphate <=> D-Fructose 1,6-bisphosphate. ATP + D-Fructose 6-phosphate <=> ADP + D-Fructose 1,6-bisphosphate (R00756, EC 2.7.1.11). Catalysed by 6-phosphofructokinase 2: pfkB (sphantq_00481).
  D-Fructose 1,6-bisphosphate <=> Glycerone phosphate + D-Glyceraldehyde 3-phosphate (R01068, EC 4.1.2.13). Catalysed by fructose-bisphosphate aldolase, class I: fda (sphantq_03430); fructose-bisphosphate aldolase, class I: fbaB (sphantq_00484).
  D-Glyceraldehyde 3-phosphate <=> Glycerone phosphate (R01015, EC 5.3.1.1). Catalysed by triosephosphate isomerase (TIM): tpiA (sphantq_00877).
  D-Glyceraldehyde 3-phosphate <=> 3-Phospho-D-glyceroyl phosphate. D-Glyceraldehyde 3-phosphate + Orthophosphate + NAD+ <=> 3-Phospho-D-glyceroyl phosphate + NADH + H+ (R01061, EC 1.2.1.12). Catalysed by glyceraldehyde 3-phosphate dehydrogenase (phosphorylating): gapA (sphantq_03426).
  D-Glyceraldehyde 3-phosphate + D-Fructose 6-phosphate <=> D-Erythrose 4-phosphate + D-Xylulose 5-phosphate. D-Fructose 6-phosphate + D-Glyceraldehyde 3-phosphate <=> D-Erythrose 4-phosphate + D-Xylulose 5-phosphate (R01067, EC 2.2.1.1). Catalysed by transketolase: tktA (sphantq_03425).
  D-Glyceraldehyde 3-phosphate + Sedoheptulose 7-phosphate <=> D-Xylulose 5-phosphate + D-Ribose 5-phosphate. Sedoheptulose 7-phosphate + D-Glyceraldehyde 3-phosphate <=> D-Ribose 5-phosphate + D-Xylulose 5-phosphate (R01641, EC 2.2.1.1). Catalysed by transketolase: tktA.
  D-Ribose 5-phosphate <=> 5-Phospho-alpha-D-ribose 1-diphosphate. ATP + D-Ribose 5-phosphate <=> AMP + 5-Phospho-alpha-D-ribose 1-diphosphate (R01049, EC 2.7.6.1). Catalysed by ribose-phosphate pyrophosphokinase: prs (sphantq_01907).
  D-Ribose 5-phosphate <=> D-Ribulose 5-phosphate (R01056, EC 5.3.1.6). Catalysed by ribose 5-phosphate isomerase B: rpiB (sphantq_00247).
  D-Glyceraldehyde 3-phosphate + Sedoheptulose 7-phosphate <=> D-Erythrose 4-phosphate + D-Fructose 6-phosphate. Sedoheptulose 7-phosphate + D-Glyceraldehyde 3-phosphate <=> D-Erythrose 4-phosphate + D-Fructose 6-phosphate (R08575, EC 2.2.1.2). Catalysed by transaldolase: tal (sphantq_02819).
  D-Fructose 6-phosphate <=> D-Fructose 1,6-bisphosphate. D-Fructose 1,6-bisphosphate + H2O <=> D-Fructose 6-phosphate + Orthophosphate (R00762, EC 3.1.3.11). Catalysed by fructose-1,6-bisphosphatase I: fbp (sphantq_02591); fructose-1,6-bisphosphatase II / sedoheptulose-1,7-bisphosphatase: glpX (sphantq_02365).
  2-Oxoadipate <=> Glutaryl-CoA. 2-Oxoadipate + CoA + NAD+ <=> Glutaryl-CoA + CO2 + NADH + H+ (R01933, EC 1.2.1.-). Catalysed by dihydrolipoyl dehydrogenase: lpd3, lpd; 2-oxoglutarate dehydrogenase E2 component (dihydrolipoamide succinyltransferase): sucB.
  Indole <=> L-Tryptophan. L-Serine + Indole <=> L-Tryptophan + H2O (R00674, EC 4.2.1.20). Catalysed by tryptophan synthase alpha chain: trpA.
  S-Adenosyl-L-methionine <=> S-Adenosylmethioninamine. S-Adenosyl-L-methionine + H+ <=> S-Adenosylmethioninamine + CO2 (R00178, EC 4.1.1.50). Catalysed by S-adenosylmethionine decarboxylase: speH (sphantq_03795).
  Shikimate <=> 3-Dehydroshikimate. Shikimate + PQQ <=> 3-Dehydroshikimate + PQQH2 (R02415, EC 1.1.5.8). Catalysed by quinate dehydrogenase (quinone): quiA_1 (sphantq_03279), quiA_2 (sphantq_03285).
  Agmatine <=> Putrescine. Agmatine + H2O <=> Putrescine + Urea (R01157, EC 3.5.3.11). Catalysed by agmatinase: speB_2 (sphantq_02884), speB_3 (sphantq_02892), hutG (sphantq_02893), speB_4 (sphantq_02894).
  Agmatine <=> N-Carbamoylputrescine. Agmatine + H2O <=> N-Carbamoylputrescine + Ammonia (R01416, EC 3.5.3.12). Catalysed by agmatine deiminase: aguA (sphantq_00256).
  N1-[(S)-3-amino-3-carboxypropyl]agmatine <=> N1-(3-Aminopropyl)agmatine. N1-[(S)-3-amino-3-carboxypropyl]agmatine <=> N1-(3-Aminopropyl)agmatine + CO2 (R13284, EC 4.1.1.127). Catalysed by carboxyaminopropylagmatine decarboxylase: nspC (sphantq_00079).
  Propanoyl-CoA <=> (S)-Methylmalonyl-CoA. ATP + Propanoyl-CoA + HCO3- <=> ADP + Orthophosphate + (S)-Methylmalonyl-CoA (R01859, EC 6.4.1.3). Catalysed by propionyl-CoA carboxylase alpha subunit: accA1_1 (sphantq_03343); propionyl-CoA carboxylase beta subunit: pccB (sphantq_03339).
  Prephenate <=> 3-(4-Hydroxyphenyl)pyruvate. Prephenate + NAD+ <=> 3-(4-Hydroxyphenyl)pyruvate + CO2 + NADH + H+ (R01728, EC 1.3.1.12). Catalysed by cyclohexadieny/prephenate dehydrogenase: tyrC.
  Isocitrate <=> Oxalosuccinate. Isocitrate + NADP+ <=> Oxalosuccinate + NADPH + H+ (R01899, EC 1.1.1.42). Catalysed by isocitrate dehydrogenase: icd (sphantq_00924).
  Oxalosuccinate <=> 2-Oxoglutarate. Oxalosuccinate <=> 2-Oxoglutarate + CO2 (R00268, EC 1.1.1.42). Catalysed by isocitrate dehydrogenase: icd.
  (S)-Malate <=> Fumarate. (S)-Malate <=> Fumarate + H2O (R01082, EC 4.2.1.2). Catalysed by fumarate hydratase, class I: fumB (sphantq_01835); fumarate hydratase, class II: fumC (sphantq_01504).
  D-Glucose 1-phosphate <=> alpha-D-Glucose 6-phosphate (R00959, EC 5.4.2.2). Catalysed by phosphoglucomutase: pgm (sphantq_00131).
  alpha-D-Glucose 6-phosphate <=> beta-D-Glucose 6-phosphate (R02739, EC 5.3.1.9). Catalysed by glucose-6-phosphate isomerase: pgi (sphantq_00061).
  beta-D-Glucose 6-phosphate <=> D-Glucono-1,5-lactone 6-phosphate. beta-D-Glucose 6-phosphate + NADP+ <=> D-Glucono-1,5-lactone 6-phosphate + NADPH + H+ (R02736, EC 1.1.1.363, 1.1.1.49). Catalysed by glucose-6-phosphate 1-dehydrogenase: zwf_1 (sphantq_03069), zwf_2 (sphantq_04188).
  D-Glucono-1,5-lactone 6-phosphate <=> 6-Phospho-D-gluconate. D-Glucono-1,5-lactone 6-phosphate + H2O <=> 6-Phospho-D-gluconate (R02035, EC 3.1.1.31). Catalysed by 6-phosphogluconolactonase: nagB (sphantq_03021).
  beta-D-Glucose 6-phosphate <=> D-Glucono-1,5-lactone 6-phosphate. beta-D-Glucose 6-phosphate + NAD+ <=> D-Glucono-1,5-lactone 6-phosphate + NADH + H+ (R10907, EC 1.1.1.363). Catalysed by glucose-6-phosphate 1-dehydrogenase: zwf_1, zwf_2.
  alpha-D-Glucose 6-phosphate <=> beta-D-Fructose 6-phosphate (R02740, EC 5.3.1.9). Catalysed by glucose-6-phosphate isomerase: pgi.
  alpha-D-Glucose 6-phosphate <=> D-Fructose 6-phosphate (R13199, EC 5.3.1.9). Catalysed by glucose-6-phosphate isomerase: pgi.
  D-Glucose 1-phosphate <=> D-Glucose 6-phosphate (R08639, EC 5.4.2.2). Catalysed by phosphoglucomutase: pgm.
  D-Glucose 6-phosphate <=> D-Glucose. ATP + D-Glucose <=> ADP + D-Glucose 6-phosphate (R00299, EC 2.7.1.2). Catalysed by glucokinase: glk (sphantq_03067).
  D-Glucose <=> D-Glucono-1,5-lactone. D-Glucose + Ubiquinone <=> D-Glucono-1,5-lactone + Ubiquinol (R06620, EC 1.1.5.2). Catalysed by quinoprotein glucose dehydrogenase: sldA (sphantq_03856).
  D-Glucose 6-phosphate <=> D-Fructose 6-phosphate (R00771, EC 5.3.1.9). Catalysed by glucose-6-phosphate isomerase: pgi.
  1D-myo-Inositol 3-phosphate <=> myo-Inositol. 1D-myo-Inositol 3-phosphate + H2O <=> myo-Inositol + Orthophosphate (R01187, EC 3.1.3.25). Catalysed by myo-inositol-1(or 4)-monophosphatase: cysQ_1 (sphantq_02227), suhB_1 (sphantq_03436).
  Starch <=> D-Glucose 1-phosphate. Starch + Orthophosphate <=> Amylose + D-Glucose 1-phosphate (R02111, EC 2.4.1.1). Catalysed by glycogen phosphorylase: malP (sphantq_00266).
  Starch <=> Maltose + Dextrin. Starch <=> Dextrin + Maltose (R02112, EC 3.2.1.1). Catalysed by alpha-amylase: amyA (sphantq_03378).
  Maltodextrin <=> Maltose. Maltodextrin + H2O <=> Maltose (R11262, EC 3.2.1.1). Catalysed by alpha-amylase: amyA.
  alpha,alpha-Trehalose <=> D-Glucose. alpha,alpha-Trehalose + H2O <=> 2 D-Glucose (R00010, EC 3.2.1.28). Catalysed by alpha,alpha-trehalase: treA (sphantq_02616).
  L-Homoserine <=> O-Succinyl-L-homoserine. Succinyl-CoA + L-Homoserine <=> CoA + O-Succinyl-L-homoserine (R01777, EC 2.3.1.46). Catalysed by homoserine O-acetyltransferase/O-succinyltransferase: metXA_1 (sphantq_02197).
  Succinate <=> Succinyl-CoA. ATP + Succinate + CoA <=> ADP + Orthophosphate + Succinyl-CoA (R00405, EC 6.2.1.5). Catalysed by succinyl-CoA synthetase alpha subunit: sucD (sphantq_02644); succinyl-CoA synthetase beta subunit: sucC (sphantq_00953).
  Succinate <=> Fumarate. Quinone + Succinate <=> Hydroquinone + Fumarate (R02164, EC 1.3.5.1). Catalysed by succinate dehydrogenase flavoprotein subunit: sdhA (sphantq_01198); succinate dehydrogenase iron-sulfur subunit: sdhB (sphantq_02640).
  Succinate <=> Succinyl-CoA. Succinyl-CoA + Acetate <=> Acetyl-CoA + Succinate (R10343, EC 2.8.3.18). Catalysed by succinyl-CoA:acetate CoA-transferase: sphantq_00543.
  L-Threonine <=> Glycine. L-Threonine <=> Glycine + Acetaldehyde (R00751, EC 4.1.2.48). Catalysed by threonine aldolase: ltaE (sphantq_01650).
  L-Threonine <=> 2-Oxobutanoate. L-Threonine <=> 2-Oxobutanoate + Ammonia (R00996, EC 4.3.1.19). Catalysed by threonine dehydratase: tdcB_1, thadh, tdcB_2.
  Fe-coproporphyrin III <=> Coproporphyrin III. Fe-coproporphyrin III + 2 H+ <=> Coproporphyrin III + Fe2+ (R11329, EC 4.99.1.9). Catalysed by protoporphyrin/coproporphyrin ferrochelatase: hemH.
  Aminofructose 6-phosphate <=> Iminoerythrose 4-phosphate. Aminofructose 6-phosphate + D-Ribose 5-phosphate <=> Iminoerythrose 4-phosphate + Sedoheptulose 7-phosphate (R06590, EC 2.2.1.1). Catalysed by transketolase: tktA.
  AMP <=> ADP. ATP + AMP <=> 2 ADP (R00127, EC 2.7.4.3). Catalysed by adenylate kinase: adk (sphantq_01553).
  IMP <=> 1-(5'-Phosphoribosyl)-5-formamido-4-imidazolecarboxamide. IMP + H2O <=> 1-(5'-Phosphoribosyl)-5-formamido-4-imidazolecarboxamide (R01127, EC 3.5.4.10). Catalysed by phosphoribosylaminoimidazolecarboxamide formyltransferase / IMP cyclohydrolase: purH (sphantq_01885).
  IMP <=> Xanthosine 5'-phosphate. IMP + NAD+ + H2O <=> Xanthosine 5'-phosphate + NADH + H+ (R01130, EC 1.1.1.205). Catalysed by IMP dehydrogenase: guaB (sphantq_02767).
  L-Asparagine <=> L-Aspartate. L-Asparagine + H2O <=> L-Aspartate + Ammonia (R00485, EC 3.5.1.1). Catalysed by L-asparaginase: ansA (sphantq_01093); L-asparaginase / beta-aspartyl-peptidase: iaaA (sphantq_04270).
  Sulfate <=> Adenylyl sulfate. ATP + Sulfate <=> Diphosphate + Adenylyl sulfate (R00529, EC 2.7.7.4). Catalysed by bifunctional enzyme CysN/CysC: cysNC (sphantq_04121); sulfate adenylyltransferase subunit 2: cysD (sphantq_04122).
  L-Asparagine <=> L-Aspartate. ATP + L-Aspartate + L-Glutamine + H2O <=> AMP + Diphosphate + L-Asparagine + L-Glutamate (R00578, EC 6.3.5.4). Catalysed by asparagine synthase (glutamine-hydrolysing): asnB (sphantq_00800).
  Ethanol <=> Acetaldehyde. Ethanol + NADP+ <=> Acetaldehyde + NADPH + H+ (R00746, EC 1.1.1.2). Catalysed by alcohol dehydrogenase (NADP+): yahK (sphantq_03697).
  Ethanol <=> Acetaldehyde. Ethanol + NAD+ <=> Acetaldehyde + NADH + H+ (R00754, EC 1.1.1.1). Catalysed by alcohol dehydrogenase: adh_3 (sphantq_04485); S-(hydroxymethyl)glutathione dehydrogenase / alcohol dehydrogenase: flhA_2 (sphantq_03991).
  5-Phosphoribosylamine <=> 5-Phospho-alpha-D-ribose 1-diphosphate. 5-Phosphoribosylamine + Diphosphate + L-Glutamate <=> L-Glutamine + 5-Phospho-alpha-D-ribose 1-diphosphate + H2O (R01072, EC 2.4.2.14). Catalysed by amidophosphoribosyltransferase: purF (sphantq_00106).
  L-Leucine <=> 4-Methyl-2-oxopentanoate. L-Leucine + 2-Oxoglutarate <=> 4-Methyl-2-oxopentanoate + L-Glutamate (R01090, EC 2.6.1.42). Catalysed by branched-chain amino acid aminotransferase: ilvE.
  Butanoyl-CoA <=> Crotonoyl-CoA. Butanoyl-CoA + FAD <=> FADH2 + Crotonoyl-CoA (R01175, EC 1.3.8.7). Catalysed by acyl-CoA dehydrogenase: carC (sphantq_03847), mmgC_3 (sphantq_03870).
  alpha-D-Glucose <=> beta-D-Glucose (R01602, EC 5.1.3.3). Catalysed by aldose 1-epimerase: mro (sphantq_01401), yphB (sphantq_03214).
  beta-D-Glucose <=> beta-D-Glucose 6-phosphate. ATP + beta-D-Glucose <=> ADP + beta-D-Glucose 6-phosphate (R01600, EC 2.7.1.2). Catalysed by glucokinase: glk.
  Apo-[acyl-carrier protein] <=> Acyl-carrier protein. CoA + Apo-[acyl-carrier protein] <=> Adenosine 3',5'-bisphosphate + Acyl-carrier protein (R01625, EC 2.7.8.7). Catalysed by holo-[acyl-carrier protein] synthase: acpS (sphantq_02278).
  alpha-D-Glucose <=> alpha-D-Glucose 6-phosphate. ATP + alpha-D-Glucose <=> ADP + alpha-D-Glucose 6-phosphate (R01786, EC 2.7.1.2). Catalysed by glucokinase: glk.
  (S)-3-Hydroxybutanoyl-CoA <=> Acetoacetyl-CoA. (S)-3-Hydroxybutanoyl-CoA + NAD+ <=> Acetoacetyl-CoA + NADH + H+ (R01975, EC 1.1.1.35). Catalysed by 3-hydroxyacyl-CoA dehydrogenase / enoyl-CoA hydratase / 3-hydroxybutyryl-CoA epimerase: fadJ_1 (sphantq_03024), fadJ_2 (sphantq_03838).
  N-Acetylornithine <=> N-Acetyl-L-glutamate 5-semialdehyde. N-Acetylornithine + 2-Oxoglutarate <=> N-Acetyl-L-glutamate 5-semialdehyde + L-Glutamate (R02283, EC 2.6.1.11). Catalysed by acetylornithine/N-succinyldiaminopimelate aminotransferase: argD (sphantq_02567).
  Prunasin <=> Mandelonitrile. Prunasin + H2O <=> Mandelonitrile + D-Glucose (R02558, EC 3.2.1.21). Catalysed by beta-glucosidase: sphantq_01372, sphantq_03225; beta-glucosidase: bglA, gghA.
  Prunasin <=> Amygdalin. Prunasin + D-Glucose <=> Amygdalin + H2O (R02985, EC 3.2.1.21). Catalysed by beta-glucosidase: sphantq_01372, sphantq_03225; beta-glucosidase: bglA, gghA.
  (S)-3-Hydroxybutanoyl-CoA <=> Crotonoyl-CoA. (S)-3-Hydroxybutanoyl-CoA <=> Crotonoyl-CoA + H2O (R03026, EC 4.2.1.17). Catalysed by enoyl-CoA hydratase: echA8_2 (sphantq_03031); 3-hydroxyacyl-CoA dehydrogenase / enoyl-CoA hydratase / 3-hydroxybutyryl-CoA epimerase: fadJ_1, fadJ_2.
  (S)-2-Methylbutanoyl-CoA <=> 2-Methylbut-2-enoyl-CoA. (S)-2-Methylbutanoyl-CoA + Acceptor <=> 2-Methylbut-2-enoyl-CoA + Reduced acceptor (R03172, EC 1.3.8.7). Catalysed by acyl-CoA dehydrogenase: carC, mmgC_3.
  (S,S)-Butane-2,3-diol <=> (S)-Acetoin. (S,S)-Butane-2,3-diol + NAD+ <=> (S)-Acetoin + NADH + H+ (R03707, EC 1.1.1.76). Catalysed by meso-butanediol dehydrogenase / (S,S)-butanediol dehydrogenase / diacetyl reductase: bacC_2.
  5-Phosphoribosylamine <=> 5'-Phosphoribosylglycinamide. ATP + 5-Phosphoribosylamine + Glycine <=> ADP + Orthophosphate + 5'-Phosphoribosylglycinamide (R04144, EC 6.3.4.13). Catalysed by phosphoribosylamine---glycine ligase: purD (sphantq_01947).
  5'-Phosphoribosylglycinamide <=> 5'-Phosphoribosyl-N-formylglycinamide. 10-Formyltetrahydrofolate + 5'-Phosphoribosylglycinamide <=> Tetrahydrofolate + 5'-Phosphoribosyl-N-formylglycinamide (R04325, EC 2.1.2.2). Catalysed by phosphoribosylglycinamide formyltransferase 1: purN (sphantq_01347).
  5'-Phosphoribosyl-N-formylglycinamide <=> 2-(Formamido)-N1-(5'-phosphoribosyl)acetamidine. ATP + 5'-Phosphoribosyl-N-formylglycinamide + L-Glutamine + H2O <=> ADP + Orthophosphate + 2-(Formamido)-N1-(5'-phosphoribosyl)acetamidine + L-Glutamate (R04463, EC 6.3.5.3). Catalysed by phosphoribosylformylglycinamidine synthase subunit PurS: purS (sphantq_03675); phosphoribosylformylglycinamidine synthase subunit PurQ / glutaminase: purQ; phosphoribosylformylglycinamidine synthase subunit PurL: purL (sphantq_00891).
  2-(Formamido)-N1-(5'-phosphoribosyl)acetamidine <=> Aminoimidazole ribotide. ATP + 2-(Formamido)-N1-(5'-phosphoribosyl)acetamidine <=> ADP + Orthophosphate + Aminoimidazole ribotide (R04208, EC 6.3.3.1). Catalysed by phosphoribosylformylglycinamidine cyclo-ligase: purM (sphantq_01346).
  Aminoimidazole ribotide <=> 5-Carboxyamino-1-(5-phospho-D-ribosyl)imidazole. ATP + Aminoimidazole ribotide + HCO3- <=> ADP + Orthophosphate + 5-Carboxyamino-1-(5-phospho-D-ribosyl)imidazole (R07404, EC 6.3.4.18). Catalysed by 5-(carboxyamino)imidazole ribonucleotide synthase: purK (sphantq_03105).
  5-Carboxyamino-1-(5-phospho-D-ribosyl)imidazole <=> 1-(5-Phospho-D-ribosyl)-5-amino-4-imidazolecarboxylate (R07405, EC 5.4.99.18). Catalysed by 5-(carboxyamino)imidazole ribonucleotide mutase: purE (sphantq_03104).
  1-(5-Phospho-D-ribosyl)-5-amino-4-imidazolecarboxylate <=> 1-(5'-Phosphoribosyl)-5-amino-4-(N-succinocarboxamide)-imidazole. ATP + 1-(5-Phospho-D-ribosyl)-5-amino-4-imidazolecarboxylate + L-Aspartate <=> ADP + Orthophosphate + 1-(5'-Phosphoribosyl)-5-amino-4-(N-succinocarboxamide)-imidazole (R04591, EC 6.3.2.6). Catalysed by phosphoribosylaminoimidazole-succinocarboxamide synthase: purC (sphantq_03672).
  1-(5'-Phosphoribosyl)-5-amino-4-(N-succinocarboxamide)-imidazole <=> 1-(5'-Phosphoribosyl)-5-amino-4-imidazolecarboxamide. 1-(5'-Phosphoribosyl)-5-amino-4-(N-succinocarboxamide)-imidazole <=> Fumarate + 1-(5'-Phosphoribosyl)-5-amino-4-imidazolecarboxamide (R04559, EC 4.3.2.2). Catalysed by adenylosuccinate lyase: purB (sphantq_03221).
  1-(5'-Phosphoribosyl)-5-amino-4-imidazolecarboxamide <=> 1-(5'-Phosphoribosyl)-5-formamido-4-imidazolecarboxamide. 10-Formyltetrahydrofolate + 1-(5'-Phosphoribosyl)-5-amino-4-imidazolecarboxamide <=> Tetrahydrofolate + 1-(5'-Phosphoribosyl)-5-formamido-4-imidazolecarboxamide (R04560, EC 2.1.2.3). Catalysed by phosphoribosylaminoimidazolecarboxamide formyltransferase / IMP cyclohydrolase: purH.
  (2S,3S)-3-Hydroxy-2-methylbutanoyl-CoA <=> 2-Methylacetoacetyl-CoA. (2S,3S)-3-Hydroxy-2-methylbutanoyl-CoA + NAD+ <=> 2-Methylacetoacetyl-CoA + NADH + H+ (R04203, EC 1.1.1.35). Catalysed by 3-hydroxyacyl-CoA dehydrogenase / enoyl-CoA hydratase / 3-hydroxybutyryl-CoA epimerase: fadJ_1, fadJ_2.
  (2S,3S)-3-Hydroxy-2-methylbutanoyl-CoA <=> 2-Methylbut-2-enoyl-CoA. (2S,3S)-3-Hydroxy-2-methylbutanoyl-CoA <=> 2-Methylbut-2-enoyl-CoA + H2O (R04204, EC 4.2.1.17). Catalysed by enoyl-CoA hydratase: echA8_2; 3-hydroxyacyl-CoA dehydrogenase / enoyl-CoA hydratase / 3-hydroxybutyryl-CoA epimerase: fadJ_1, fadJ_2.
  2-Octaprenyl-6-methoxy-1,4-benzoquinone <=> 2-Octaprenyl-3-methyl-6-methoxy-1,4-benzoquinone. 2-Octaprenyl-6-methoxy-1,4-benzoquinone + S-Adenosyl-L-methionine <=> 2-Octaprenyl-3-methyl-6-methoxy-1,4-benzoquinone + S-Adenosyl-L-homocysteine (R04990). Catalysed by demethylmenaquinone methyltransferase / 2-methoxy-6-polyprenyl-1,4-benzoquinol methylase: ubiE.
  Ethanol <=> Acetaldehyde. Ethanol + 2 Ferricytochrome c <=> 2 Ferrocytochrome c + Acetaldehyde + 2 H+ (R05198, EC 1.1.2.8). Catalysed by alcohol dehydrogenase (cytochrome c): qedA (sphantq_02127).
  2-Octaprenyl-3-methyl-5-hydroxy-6-methoxy-1,4-benzoquinone <=> Ubiquinone-8. 2-Octaprenyl-3-methyl-5-hydroxy-6-methoxy-1,4-benzoquinone + S-Adenosyl-L-methionine <=> Ubiquinone-8 + S-Adenosyl-L-homocysteine (R05614, EC 2.1.1.64). Catalysed by 2-polyprenyl-6-hydroxyphenyl methylase / 3-demethylubiquinone-9 3-methyltransferase: ubiG.
  meso-2,3-Butanediol <=> (R)-Acetoin. meso-2,3-Butanediol + NAD+ <=> (R)-Acetoin + NADH + H+ (R10505, EC 1.1.1.-). Catalysed by meso-butanediol dehydrogenase / (S,S)-butanediol dehydrogenase / diacetyl reductase: bacC_2.
  UDP-glucose <=> D-Glucose 1-phosphate. UTP + D-Glucose 1-phosphate <=> Diphosphate + UDP-glucose (R00289, EC 2.7.7.9). Catalysed by UTP--glucose-1-phosphate uridylyltransferase: gtaB (sphantq_01876).
  UDP-glucose <=> Amylose. UDP-glucose + Amylose <=> UDP + Amylose (R00292, EC 2.4.1.11). Catalysed by glycogen synthase: mshA_3 (sphantq_02383).
  D-Fructose <=> D-Fructose 6-phosphate. ATP + D-Fructose <=> ADP + D-Fructose 6-phosphate (R00760, EC 2.7.1.4). Catalysed by fructokinase: gmuE (sphantq_03765).
  Sucrose <=> D-Fructose. Sucrose + H2O <=> D-Fructose + D-Glucose (R00801, EC 3.2.1.20). Catalysed by alpha-glucosidase: malL (sphantq_04388), susB (sphantq_04389).
  UDP-glucose <=> alpha,alpha'-Trehalose 6-phosphate. UDP-glucose + alpha-D-Glucose 6-phosphate <=> UDP + alpha,alpha'-Trehalose 6-phosphate (R02737, EC 2.4.1.15). Catalysed by trehalose 6-phosphate synthase: otsA (sphantq_03669).
  alpha,alpha'-Trehalose 6-phosphate <=> alpha,alpha-Trehalose. alpha,alpha'-Trehalose 6-phosphate + H2O <=> alpha,alpha-Trehalose + Orthophosphate (R02778, EC 3.1.3.12). Catalysed by trehalose 6-phosphate phosphatase: otsB (sphantq_03667).
  (S)-3-Methyl-2-oxopentanoic acid + Enzyme N6-(lipoyl)lysine <=> [Dihydrolipoyllysine-residue (2-methylpropanoyl)transferase] S-(2-methylbutanoyl)dihydrolipoyllysine + CO2 (R04225, EC 1.2.4.4). Catalysed by 2-oxoisovalerate dehydrogenase E1 component subunit alpha: bkdA1 (sphantq_03412); 2-oxoisovalerate dehydrogenase E1 component subunit beta: bkdA2 (sphantq_03413).
  Prephytoene diphosphate <=> all-trans-Phytoene + Diphosphate (R07270, EC 2.5.1.32). Catalysed by 15-cis-phytoene synthase: crtB.
  Enzyme N6-(dihydrolipoyl)lysine + NAD+ <=> Enzyme N6-(lipoyl)lysine + NADH + H+ (R07618, EC 1.8.1.4). Catalysed by dihydrolipoyl dehydrogenase: lpd3, lpd.

## Other genes on the map
  ppdK (sphantq_00124): pyruvate, orthophosphate dikinase [K01006; EC 2.7.9.1]
  plsX (sphantq_01815): phosphate acyltransferase [K03621; EC 2.3.1.274]

## Modules complete in this genome
  Valine/isoleucine biosynthesis, pyruvate => valine / 2-oxobutanoate => isoleucine (M00019)
  Cysteine biosynthesis, serine => cysteine (M00021)
  Shikimate pathway, phosphoenolpyruvate + erythrose-4P => chorismate (M00022)
  Tryptophan biosynthesis, chorismate => tryptophan (M00023)
  Histidine biosynthesis, PRPP => histidine (M00026)
  Glyoxylate cycle (M00012)
  Threonine biosynthesis, aspartate => homoserine => threonine (M00018)
  Lycopene biosynthesis, geranylgeranyl-PP => lycopene (M00097)
  Leucine biosynthesis, 2-oxoisovalerate => 2-oxoisocaproate (M00432)
  dTDP-L-Rha biosynthesis, Glc-1P => dTDP-L-Rha (M00793)
  Zeaxanthin biosynthesis, lycopene => beta-carotene => zeaxanthin (M01045)
